One subsystem of EMBL GEMs Lactobacillus florum DSM 22689 JCM 16035, a genome-scale metabolic model of Lactobacillus florum DSM 22689 JCM 16035: 31 reactions and 16 genes.
The model file names no subsystems; reactions are grouped by the subsystem or pathway that their identifiers have in BiGG, VMH, KEGG or MetaCyc, so a group may be only a fragment of its pathway.

reaction | equation | compartment | EC | gene rule | PMID
4 aminobutyrate reversible transport in via proton symport | 4-Aminobutanoate [extracellular space] + H+ [extracellular space] <-> 4-Aminobutanoate [cytosol] + H+ [cytosol] | several | - | - | -
Acetaldehyde reversible transport | Acetaldehyde [extracellular space] <-> Acetaldehyde [cytosol] | several | - | none (spontaneous) | -
N-acetylneuraminate proton symport | N-Acetylneuraminate [extracellular space] + H+ [extracellular space] -> N-Acetylneuraminate [cytosol] + H+ [cytosol] | several | - | WP_054691099.1 | -
D arabinose reversible transport | D Arabinose [extracellular space] <-> D Arabinose [cytosol] | several | - | - | -
L arganine reversible transport via proton symport | L-Arginine [extracellular space] + H+ [extracellular space] -> L-Arginine [cytosol] + H+ [cytosol] | several | - | WP_009166850.1 | -
Butyrate transport via proton symport, reversible | Butyrate (n-C4:0) [extracellular space] + H+ [extracellular space] <-> Butyrate (n-C4:0) [cytosol] + H+ [cytosol] | several | - | - | -
Benzoate transport (diffusion) | Benzoate [extracellular space] <-> Benzoate [cytosol] | several | - | none (spontaneous) | -
Choline transport via proton symport | Choline [extracellular space] + H+ [extracellular space] <-> Choline [cytosol] + H+ [cytosol] | several | - | WP_082619225.1 | -
Citrate transport via sodium symport | Citrate [extracellular space] + Sodium [extracellular space] -> Citrate [cytosol] + Sodium [cytosol] | several | - | WP_009167114.1 | -
CO2 transporter via diffusion | CO2 [extracellular space] <-> CO2 [cytosol] | several | - | none (spontaneous) | -
Cytidine transport in via sodium symport | Cytidine [extracellular space] + Sodium [extracellular space] -> Cytidine [cytosol] + Sodium [cytosol] | several | - | WP_009167009.1 | -
D lactate transport via proton symport | H+ [extracellular space] + D-Lactate [extracellular space] <-> H+ [cytosol] + D-Lactate [cytosol] | several | - | WP_009166424.1 | -
Deoxyribose transport via ABC system | ATP [cytosol] + H2O [cytosol] + Deoxyribose [extracellular space] -> ADP [cytosol] + H+ [cytosol] + Phosphate [cytosol] + Deoxyribose [cytosol] | several | - | - | -
Glycine reversible transport via proton symport | Glycine [extracellular space] + H+ [extracellular space] <-> Glycine [cytosol] + H+ [cytosol] | several | - | WP_009166874.1 | -
Guanine reversible transport via proton symport | Guanine [extracellular space] + H+ [extracellular space] -> Guanine [cytosol] + H+ [cytosol] | several | - | WP_035421813.1 | -
H2O transport via diffusion | H2O [extracellular space] <-> H2O [cytosol] | several | - | none (spontaneous) | -
H2St | Hydrogen sulfide [extracellular space] <-> Hydrogen sulfide [cytosol] | several | - | none (spontaneous) | -
Hypoxanthine reversible transport via proton symport | H+ [extracellular space] + Hypoxanthine [extracellular space] -> H+ [cytosol] + Hypoxanthine [cytosol] | several | - | WP_035421813.1 | -
L lactate reversible transport via proton symport | H+ [extracellular space] + L-Lactate [extracellular space] <-> H+ [cytosol] + L-Lactate [cytosol] | several | - | WP_009166424.1 or WP_035421620.1 | -
L lysine reversible transport via proton symport | H+ [extracellular space] + L-Lysine [extracellular space] -> H+ [cytosol] + L-Lysine [cytosol] | several | - | WP_009166848.1 | -
Sodium proton antiporter  HNA is 11 | Sodium [cytosol] + H+ [extracellular space] -> H+ [cytosol] + Sodium [extracellular space] | several | - | WP_009166967.1 or WP_054690737.1 or WP_056961819.1 | -
Ammonia reversible transport | Ammonium [extracellular space] <-> Ammonium [cytosol] | several | - | WP_056961876.1 (can also be spontaneous) | -
NMN transport via NMN glycohydrolase | H2O [cytosol] + NMN [extracellular space] -> H+ [cytosol] + Nicotinamide [cytosol] + Alpha-D-Ribose 5-phosphate [cytosol] | several | 3.2.2.14 | - | -
O2 transport  diffusion | O2 [extracellular space] <-> O2 [cytosol] | several | - | none (spontaneous) | -
Pantothenate reversible transport via proton symport | H+ [extracellular space] + (R)-Pantothenate [extracellular space] <-> H+ [cytosol] + (R)-Pantothenate [cytosol] | several | - | - | -
Putrescine/ornithine antiporter | Ornithine [cytosol] + Putrescine [extracellular space] <-> Putrescine [cytosol] + Ornithine [extracellular space] | several | - | WP_009166643.1 | -
Pyruvate transport in via proton symport | H+ [extracellular space] + Pyruvate [extracellular space] <-> H+ [cytosol] + Pyruvate [cytosol] | several | - | WP_035421620.1 | -
Spermidine transport out via proton antiport | Spermidine [cytosol] + H+ [extracellular space] -> H+ [cytosol] + Spermidine [extracellular space] | several | - | WP_054690490.1 | -
Thymidine transport in via sodium symport | Sodium [extracellular space] + Thymidine [extracellular space] -> Sodium [cytosol] + Thymidine [cytosol] | several | - | WP_009167009.1 | -
Thiamine transport in via proton symport | H+ [extracellular space] + Thiamin [extracellular space] -> H+ [cytosol] + Thiamin [cytosol] | several | - | - | -
Uridine transport in via sodium symport | Sodium [extracellular space] + Uridine [extracellular space] -> Sodium [cytosol] + Uridine [cytosol] | several | - | WP_009167009.1 | -

Genes: WP_054691099.1, WP_009166850.1, WP_082619225.1, WP_009167114.1, WP_009167009.1, WP_009166424.1, WP_009166874.1, WP_035421813.1, WP_035421620.1, WP_009166848.1, WP_009166967.1, WP_054690737.1, WP_056961819.1, WP_056961876.1, WP_009166643.1, WP_054690490.1

Subsystem: Transport, extracellular